# Nucleotide metabolism - Paenarthrobacter sp. YJN-5
KEGG pathway payj01232
Organism: Paenarthrobacter sp. YJN-5 (Prokaryotes > Bacteria > Actinomycetota > Paenarthrobacter)
Derived from the reference map by orthology, which does not show that the pathway is active here.
Only part of this genome's gene assignments is listed here.
Class: Pathway map

[Deoxyribonucleotide biosynthesis, ADP/GDP/CDP/UDP => dATP/dGTP/dCTP/dUTP (module M00053, complete in this genome)]
(1) ADP => dADP. dADP + Thioredoxin disulfide + H2O <=> Thioredoxin + ADP (R02017, EC 1.17.4.1). Catalysed by ribonucleoside-diphosphate reductase alpha chain: nrdE (HMI59_10205), nrdE (HMI59_21340); ribonucleoside-diphosphate reductase beta chain: nrdF (HMI59_10210), nrdF (HMI59_21345).
(2) dADP <=> dATP. ATP + dADP <=> ADP + dATP (R01137, EC 2.7.4.6). Catalysed by nucleoside-diphosphate kinase: ndk (HMI59_10050).
(3) New starting compound: GDP => dGDP. dGDP + Thioredoxin disulfide + H2O <=> GDP + Thioredoxin (R02019, EC 1.17.4.1). Catalysed by ribonucleoside-diphosphate reductase alpha chain: nrdE; ribonucleoside-diphosphate reductase beta chain: nrdF.
(4) dGDP <=> dGTP. ATP + dGDP <=> ADP + dGTP (R01857, EC 2.7.4.6). Catalysed by nucleoside-diphosphate kinase: ndk.
(5) New starting compound: CDP => dCDP. dCDP + Thioredoxin disulfide + H2O <=> Thioredoxin + CDP (R02024, EC 1.17.4.1). Catalysed by ribonucleoside-diphosphate reductase alpha chain: nrdE; ribonucleoside-diphosphate reductase beta chain: nrdF.
(6) dCDP <=> dCTP. ATP + dCDP <=> ADP + dCTP (R02326, EC 2.7.4.6). Catalysed by nucleoside-diphosphate kinase: ndk.
(7) New starting compound: UDP <=> dUDP. dUDP + Thioredoxin disulfide + H2O <=> Thioredoxin + UDP (R02018, EC 1.17.4.1). Catalysed by ribonucleoside-diphosphate reductase alpha chain: nrdE; ribonucleoside-diphosphate reductase beta chain: nrdF.
(8) dUDP <=> dUTP. ATP + dUDP <=> ADP + dUTP (R02331, EC 2.7.4.6). Catalysed by nucleoside-diphosphate kinase: ndk.

[Adenine ribonucleotide biosynthesis, IMP => ADP,ATP (module M00049, complete in this genome)]
(1) IMP => N6-(1,2-Dicarboxyethyl)-AMP. GTP + IMP + L-Aspartate <=> GDP + Orthophosphate + N6-(1,2-Dicarboxyethyl)-AMP (R01135, EC 6.3.4.4). Catalysed by adenylosuccinate synthase: HMI59_18555.
(2) N6-(1,2-Dicarboxyethyl)-AMP => AMP. N6-(1,2-Dicarboxyethyl)-AMP <=> Fumarate + AMP (R01083, EC 4.3.2.2). Catalysed by adenylosuccinate lyase: purB (HMI59_01785).
(3) AMP <=> ADP. ATP + AMP <=> 2 ADP (R00127, EC 2.7.4.3). Catalysed by adenylate kinase: HMI59_06225.
(4) ADP <=> ATP. ATP + NDP <=> ADP + Nucleoside triphosphate (R00331, EC 2.7.4.6). Catalysed by nucleoside-diphosphate kinase: ndk.

[Pyrimidine deoxyribonucleotide biosynthesis, UDP => dTTP (module M00938, complete in this genome)]
(1) UDP <=> dUDP. Reaction R02018 (nrdE, nrdF), as in step 7 of module M00053.
(2) dUDP <=> dUTP. Reaction R02331 (ndk), as in step 8 of module M00053.
(3) dUTP => dUMP. dUTP + H2O <=> dUMP + Diphosphate (R02100, EC 3.6.1.23). Catalysed by dUTP diphosphatase: dut (HMI59_13060), dut (HMI59_22075).
(4) dUMP => dTMP. Reaction R02101 or R06613.
(5) dTMP => dTDP. Reaction R02094.
(6) dTDP <=> dTTP. ATP + dTDP <=> ADP + dTTP (R02093, EC 2.7.4.6). Catalysed by nucleoside-diphosphate kinase: ndk.

[Pyrimidine ribonucleotide biosynthesis, UMP => UDP/UTP,CDP/CTP (module M00052, partly present)]
(1) UMP <=> UDP. ATP + UMP <=> ADP + UDP (R00158, EC 2.7.4.22). Catalysed by uridylate kinase: HMI59_14305.
(2) UDP <=> UTP. ATP + UDP <=> ADP + UTP (R00156, EC 2.7.4.6). Catalysed by nucleoside-diphosphate kinase: ndk.
(3) UTP => CTP. Reaction R00571 or R00573.
(4) CTP <=> CDP. ATP + CDP <=> ADP + CTP (R00570, EC 2.7.4.6). Catalysed by nucleoside-diphosphate kinase: ndk.

[Guanine ribonucleotide biosynthesis, IMP => GDP,GTP (module M00050, partly present)]
(1) IMP => Xanthosine 5'-phosphate. Reaction R01130.
(2) Xanthosine 5'-phosphate => GMP. Reaction R01230 or R01231.
(3) GMP <=> GDP. ATP + GMP <=> ADP + GDP (R00332, EC 2.7.4.8). Catalysed by guanylate kinase: gmk (HMI59_10550).
(4) GDP <=> GTP. ATP + GDP <=> ADP + GTP (R00330, EC 2.7.4.6). Catalysed by nucleoside-diphosphate kinase: ndk.

[Further reactions]
- IMP => Inosine. IMP + H2O <=> Inosine + Orthophosphate (R01126, EC 3.1.3.5). Catalysed by 5'-nucleotidase: HMI59_17475.
- AMP => Adenosine. AMP + H2O <=> Adenosine + Orthophosphate (R00183, EC 3.1.3.5). Catalysed by 5'-nucleotidase: HMI59_17475.
- GMP => Guanosine. GMP + H2O <=> Guanosine + Orthophosphate (R01227, EC 3.1.3.5). Catalysed by 5'-nucleotidase: HMI59_17475.
- Hypoxanthine => IMP. IMP + Diphosphate <=> Hypoxanthine + 5-Phospho-alpha-D-ribose 1-diphosphate (R01132, EC 2.4.2.8). Catalysed by hypoxanthine phosphoribosyltransferase: hpt (HMI59_20505).
- dGMP => Deoxyguanosine. dGMP + H2O <=> Deoxyguanosine + Orthophosphate (R01968, EC 3.1.3.5). Catalysed by 5'-nucleotidase: HMI59_17475.
- Guanine => GMP. GMP + Diphosphate <=> Guanine + 5-Phospho-alpha-D-ribose 1-diphosphate (R01229, EC 2.4.2.8). Catalysed by hypoxanthine phosphoribosyltransferase: hpt.
- dGMP <=> dGDP. ATP + dGMP <=> ADP + dGDP (R02090, EC 2.7.4.8). Catalysed by guanylate kinase: gmk.
- Uracil => UMP. UMP + Diphosphate <=> Uracil + 5-Phospho-alpha-D-ribose 1-diphosphate (R00966, EC 2.4.2.9). Catalysed by uracil phosphoribosyltransferase: upp (HMI59_17650); pyrimidine operon attenuation protein / uracil phosphoribosyltransferase: pyrR (HMI59_10510).
- UMP => Uridine. UMP + H2O <=> Uridine + Orthophosphate (R00963, EC 3.1.3.5). Catalysed by 5'-nucleotidase: HMI59_17475.
- CMP => Cytidine. CMP + H2O <=> Cytidine + Orthophosphate (R00511, EC 3.1.3.5). Catalysed by 5'-nucleotidase: HMI59_17475.
- CMP <=> CDP. ATP + CMP <=> ADP + CDP (R00512, EC 2.7.4.25). Catalysed by CMP/dCMP kinase: cmk (HMI59_13535).
- dCMP => dUMP. dCMP + H2O <=> dUMP + Ammonia (R01663, EC 3.5.4.12). Catalysed by dCMP deaminase: HMI59_23345.
- dUMP => Deoxyuridine. dUMP + H2O <=> Deoxyuridine + Orthophosphate (R02102, EC 3.1.3.5). Catalysed by 5'-nucleotidase: HMI59_17475.
- dCMP => Deoxycytidine. dCMP + H2O <=> Deoxycytidine + Orthophosphate (R01664, EC 3.1.3.5). Catalysed by 5'-nucleotidase: HMI59_17475.
- dCMP <=> dCDP. ATP + dCMP <=> ADP + dCDP (R01665, EC 2.7.4.25). Catalysed by CMP/dCMP kinase: cmk.
- dTMP => Thymidine. dTMP + H2O <=> Thymidine + Orthophosphate (R01569, EC 3.1.3.5). Catalysed by 5'-nucleotidase: HMI59_17475.
- dTTP => dTMP. dTTP + H2O <=> dTMP + Diphosphate (R11323, EC 3.6.1.-). Catalysed by nucleoside triphosphate pyrophosphatase: maf (HMI59_14730).
- Xanthine => Xanthosine 5'-phosphate. Xanthosine 5'-phosphate + Diphosphate <=> Xanthine + 5-Phospho-alpha-D-ribose 1-diphosphate (R02142, EC 2.4.2.8). Catalysed by hypoxanthine phosphoribosyltransferase: hpt.
- Xanthosine 5'-phosphate => Xanthosine. Xanthosine 5'-phosphate + H2O <=> Xanthosine + Orthophosphate (R02719, EC 3.1.3.5). Catalysed by 5'-nucleotidase: HMI59_17475.
- UTP => UMP. UTP + H2O <=> UMP + Diphosphate (R00662, EC 3.6.1.-). Catalysed by nucleoside triphosphate pyrophosphatase: maf.
- CTP => CMP. CTP + H2O <=> CMP + Diphosphate (R00515, EC 3.6.1.-). Catalysed by nucleoside triphosphate pyrophosphatase: maf.
- XTP => Xanthosine 5'-phosphate. XTP + H2O <=> Xanthosine 5'-phosphate + Diphosphate (R02720, EC 3.6.1.66). Catalysed by XTP/dITP diphosphohydrolase: rdgB (HMI59_08270).
- dIDP <=> dITP. ATP + dIDP <=> ADP + dITP (R03530, EC 2.7.4.6). Catalysed by nucleoside-diphosphate kinase: ndk.
- dITP => 2'-Deoxyinosine 5'-phosphate. dITP + H2O <=> 2'-Deoxyinosine 5'-phosphate + Diphosphate (R03531, EC 3.6.1.66). Catalysed by XTP/dITP diphosphohydrolase: rdgB.
- 2'-Deoxyinosine 5'-phosphate => Deoxyinosine. 2'-Deoxyinosine 5'-phosphate + H2O <=> Deoxyinosine + Orthophosphate (R12958, EC 3.1.3.5). Catalysed by 5'-nucleotidase: HMI59_17475.
- IDP <=> ITP. ATP + IDP <=> ADP + ITP (R00722, EC 2.7.4.6). Catalysed by nucleoside-diphosphate kinase: ndk.
- dAMP <=> dADP. ATP + dAMP <=> ADP + dADP (R01547, EC 2.7.4.3). Catalysed by adenylate kinase: HMI59_06225.
- dAMP => Deoxyadenosine. dAMP + H2O <=> Deoxyadenosine + Orthophosphate (R02088, EC 3.1.3.5). Catalysed by 5'-nucleotidase: HMI59_17475.

[Modules complete in this genome]
- Adenine ribonucleotide biosynthesis, IMP => ADP,ATP (M00049)
- Deoxyribonucleotide biosynthesis, ADP/GDP/CDP/UDP => dATP/dGTP/dCTP/dUTP (M00053)
- Pyrimidine deoxyribonucleotide biosynthesis, UDP => dTTP (M00938)
